Pyrimidine metabolism in Haemophilus influenzae Rd KW20
Subsystem of Haemophilus influenzae Rd KW20 (ModelSEED/ProjectNotebooks), a genome-scale metabolic model of Haemophilus influenzae Rd KW20. It holds 61 reactions and 36 genes.
The model file names no subsystems; reactions are grouped by the subsystem or pathway that their identifiers have in BiGG, VMH, KEGG or MetaCyc, so a group may be only a fragment of its pathway.

- H2O + UppppU -> UTP + UMP in the cytosol. P1,P4-Bis(5'-nucleosyl)-tetraphosphate nucleotidohydrolase (EC 3.6.1.17), encoded by peg_928.
- UTP + Uridine <-> UMP + UDP in the cytosol. UTP:uridine 5'-phosphotransferase (EC 2.7.1.48), encoded by peg_123.
- Uridine + GTP <-> GDP + UMP in the cytosol. GTP:uridine 5'-phosphotransferase (EC 2.7.1.48), encoded by peg_123.
- Uridine + ITP <-> UMP + IDP in the cytosol. ITP:uridine 5'-phosphotransferase (EC 2.7.1.48), encoded by peg_123.
- Cytidine + ITP <-> CMP + IDP in the cytosol. ITP:cytidine 5'-phosphotransferase (EC 2.7.1.48), encoded by peg_1165 or peg_1560.
- H2O + UMP -> Uridine + Phosphate + H+ in the cytosol. Uridine 5'-monophosphate phosphohydrolase (EC 3.1.3.5), encoded by peg_196.
- Uridine + ATP <-> ADP + UMP in the cytosol. ATP:uridine 5'-phosphotransferase (EC 2.7.1.48), encoded by peg_123.
- ATP + UMP <-> ADP + UDP in the cytosol. ATP:nucleoside-phosphate phosphotransferase (EC 2.7.4.14, 2.7.4.22, 2.7.4.4), encoded by peg_1024.
- dCTP + Uridine <-> dCDP + UMP in the cytosol. dCTP:uridine 5'-phosphotransferase (EC 2.7.1.48), encoded by peg_123.
- dUTP + Uridine <-> UMP + dUDP in the cytosol. dUTP:uridine 5'-phosphotransferase (EC 2.7.1.48), encoded by peg_123.
- Uridine + TTP <-> dTDP + UMP in the cytosol. dTTP:uridine 5'-phosphotransferase (EC 2.7.1.48), encoded by peg_123.
- Uridine + dATP <-> UMP + dADP in the cytosol. dATP:uridine 5'-phosphotransferase (EC 2.7.1.48), encoded by peg_123.
- Uridine + dGTP <-> dGDP + UMP in the cytosol. dGTP:uridine 5'-phosphotransferase (EC 2.7.1.48), encoded by peg_123.
- Cytidine + dGTP <-> dGDP + CMP in the cytosol. dGTP:cytidine 5'-phosphotransferase (EC 2.7.1.48), encoded by peg_123.
- Cytidine + dATP <-> CMP + dADP in the cytosol. dATP:cytidine 5'-phosphotransferase (EC 2.7.1.48), encoded by peg_123.
- ATP + dTMP <-> dTDP + ADP in the cytosol. ATP:dTMP phosphotransferase (EC 2.7.4.12, 2.7.4.13, 2.7.4.9), encoded by peg_430.
- ATP + dTDP <-> ADP + TTP in the cytosol. ATP:nucleoside-diphosphate phosphatransferase (EC 2.7.4.6), encoded by peg_843.
- Cytidine + TTP <-> dTDP + CMP in the cytosol. dTTP:cytidine 5'-phosphotransferase (EC 2.7.1.48), encoded by peg_123.
- ATP + dUDP <-> dUTP + ADP in the cytosol. ATP:nucleoside-diphosphate phosphatransferase (EC 2.7.4.6), encoded by peg_843.
- dUTP + Cytidine <-> dUDP + CMP in the cytosol. dUTP:cytidine 5'-phosphotransferase (EC 2.7.1.48), encoded by peg_123.
- ATP + dUMP <-> ADP + dUDP in the cytosol. ATP:dTMP phosphotransferase (EC 2.7.4.4, 2.7.4.9), encoded by peg_1024.
- dUTP + H2O -> dUMP + PPi in the cytosol. dUTP nucleotidohydrolase (EC 3.6.1.19, 3.6.1.23), encoded by peg_921 or peg_434.
- dUMP + 5-10-Methylenetetrahydrofolate -> Dihydrofolate + dTMP in the cytosol. 5,10-Methylenetetrahydrofolate:dUMP C-methyltransferase (EC 2.1.1.45), encoded by peg_871.
- ATP + Thymidine <-> dTMP + ADP in the cytosol. ATP:thymidine 5'-phosphotransferase (EC 2.7.1.21), encoded by peg_500.
- H2O + dTMP -> Phosphate + H+ + Thymidine in the cytosol. Thymidylate 5'-phosphohydrolase (EC 3.1.3.35, 3.1.3.5), encoded by peg_196.
- H2O + dUMP -> Deoxyuridine + Phosphate + H+ in the cytosol. 5'-nucleotidase (dUMP) (EC 3.1.3.5), encoded by peg_671 or peg_196.
- Deoxyuridine + ATP <-> dUMP + ADP in the cytosol. ATP:deoxyuridine 5'-phosphotransferase (EC 2.7.1.21), encoded by peg_500.
- Deoxyuridine + Phosphate + H+ <-> deoxyribose-1-phosphate + Uracil in the cytosol. deoxyuridine:orthophosphate 2-deoxy-D-ribosyltransferase (EC 2.4.2.1, 2.4.2.23, 2.4.2.3), encoded by peg_489.
- PRPP + Uracil -> UMP + PPi in the cytosol. UMP:pyrophosphate phosphoribosyltransferase (EC 2.4.2.9), encoded by peg_1174.
- ribose-5-phosphate + Uracil <-> Pseudouridine 5'-phosphate + H2O in the cytosol. Uracil hydro-lyase (adding D-ribose 5-phosphate) (EC 3.2.-.-, 4.2.1.70), encoded by peg_165 or peg_387 or peg_586 or peg_1146 or peg_1189 or peg_1558 or peg_1229.
- Uridine + Phosphate + H+ <-> Ribose 1-phosphate + Uracil in the cytosol. Uridine:orthophosphate ribosyltransferase (EC 2.4.2.2, 2.4.2.3), encoded by peg_263.
- dCDP + ATP <-> dCTP + ADP in the cytosol. ATP:nucleoside-diphosphate phosphatransferase (EC 2.7.4.6), encoded by peg_843.
- H2O + dCTP + H+ -> dUTP + NH3 in the cytosol. dCTP aminohydrolase (EC 3.5.4.13), encoded by peg_124.
- dCTP + Cytidine <-> dCDP + CMP in the cytosol. dCTP:cytidine 5'-phosphotransferase (EC 2.7.1.48), encoded by peg_123.
- dCMP + ATP <-> dCDP + ADP in the cytosol. ATP:CMP phosphotransferase (EC 2.7.4.14, 2.7.4.25), encoded by peg_1165 or peg_1560.
- ATP + UDP <-> UTP + ADP in the cytosol. ATP:nucleoside-diphosphate phosphatransferase (EC 2.7.4.6), encoded by peg_843.
- UTP + Cytidine <-> CMP + UDP in the cytosol. UTP:cytidine 5'-phosphotransferase (EC 2.7.1.48), encoded by peg_123.
- trdrd + UTP -> dUTP + H2O + trdox in the cytosol. Ribonucleotide reductase: UTP (EC 1.17.4.2), encoded by peg_74.
- NADPH + H+ + trdox <-> trdrd + NADP in the cytosol. TRDR (EC 1.6.4.5, 1.8.1.9), encoded by peg_1111.
- trdrd + UDP -> H2O + trdox + dUDP in the cytosol. 2'-Deoxyuridine 5'-diphosphate:oxidized-thioredoxin (EC 1.17.4.1), encoded by peg_1574 and peg_1573.
- trdrd + CDP -> dCDP + H2O + trdox in the cytosol. 2'-Deoxycytidine diphosphate:oxidized-thioredoxin 2'-oxidoreductase (EC 1.17.4.1), encoded by peg_1574 and peg_1573.
- trdrd + CTP -> H2O + dCTP + trdox in the cytosol. Ribonucleotide reductase: CTP (EC 1.17.4.2), encoded by peg_74.
- UTP + NH3 + ATP <-> CTP + Phosphate + 2 H+ + ADP in the cytosol. UTP:ammonia ligase(ADP-forming) (EC 6.3.4.2), encoded by peg_1034.
- H2O + CTP + H+ -> UTP + NH3 in the cytosol. CTP aminohydrolase (EC 3.5.4.13), encoded by peg_124.
- UTP + H2O + ATP + L-Glutamine -> CTP + Phosphate + 2 H+ + L-Glutamate + ADP in the cytosol. UTP:ammonia ligase(ADP-forming) (EC 6.3.4.2), encoded by peg_1034.
- ATP + CDP <-> CTP + ADP in the cytosol. ATP:nucleoside-diphosphate phosphatransferase (EC 2.7.4.6), encoded by peg_843.
- UTP + H2O -> UMP + PPi in the cytosol. Uridine triphosphate pyrophosphohydrolase (EC 3.6.1.19, 3.6.1.8), encoded by peg_434.
- H2O + H+ + Cytosine -> NH3 + Uracil in the cytosol. Cytosine aminohydrolase (EC 3.5.4.1), encoded by peg_811 and peg_810.
- H2O + H+ + 5-Methylcytosine -> NH3 + Thymine in the cytosol. 5-Methylcytosine aminohydrolase (EC 3.5.4.1), encoded by peg_811 and peg_810.
- H2O + 2',3'-Cyclic UMP -> 3'-UMP in the cytosol. 2',3'-Cyclic UMP 3'-nucleotidohydrolase (EC 3.1.4.16), encoded by peg_554.
- H2O + 2',3'-Cyclic CMP -> 3'-CMP in the cytosol. 2',3'-Cyclic CMP 3'-nucleotidohydrolase (EC 3.1.4.16), encoded by peg_554.
- ATP + CMP <-> ADP + CDP in the cytosol. ATP:CMP phosphotransferase (EC 2.7.4.14, 2.7.4.25), encoded by peg_1165 or peg_1560.
- H2O + CMP -> Phosphate + H+ + Cytidine in the cytosol. Cytidine-5'-monophosphate phosphohydrolase (EC 3.1.3.5, 3.1.3.91), encoded by peg_196.
- ATP + Cytidine <-> ADP + CMP in the cytosol. ATP:cytidine 5'-phosphotransferase (EC 2.7.1.-, 2.7.1.213, 2.7.1.48), encoded by peg_123.
- GTP + Cytidine <-> GDP + CMP in the cytosol. GTP:cytidine 5'-phosphotransferase (EC 2.7.1.-, 2.7.1.48), encoded by peg_123.
- H2O + H+ + Cytidine -> Uridine + NH3 in the cytosol. Cytidine aminohydrolase (EC 3.5.4.5), encoded by peg_1286.
- H2O + dCMP -> Phosphate + H+ + Deoxycytidine in the cytosol. 2'-Deoxycytidine 5'-monophosphate phosphohydrolase (EC 3.1.3.-, 3.1.3.5), encoded by peg_196.
- H2O + H+ + Deoxycytidine -> Deoxyuridine + NH3 in the cytosol. Deoxycytidine aminohydrolase (EC 3.5.4.14, 3.5.4.5), encoded by peg_1286.
- O2 + S-Dihydroorotate -> Orotate + H2O2 in the cytosol. (S)-Dihydroorotate:oxygen oxidoreductase (EC 1.3.3.1, 1.3.98.1), encoded by peg_1337.
- Orotate + PRPP -> Orotidylic acid + PPi in the cytosol. Orotidine-5'-phosphate:pyrophosphate phosphoribosyltransferase (EC 2.4.2.10), encoded by peg_257.
- Orotidylic acid + H+ -> CO2 + UMP in the cytosol. Orotidine-5'-phosphate carboxy-lyase (EC 4.1.1.23), encoded by peg_1170.

Genes: peg_1286, peg_1174, peg_1170, peg_123, peg_928, peg_811, peg_810, peg_196, peg_1165, peg_1560, peg_1574, peg_1573, peg_165, peg_387, peg_586, peg_1146, peg_1189, peg_1558, peg_1229, peg_843, peg_1024, peg_554, peg_124, peg_1111, peg_74, peg_871, peg_671, peg_430, peg_500, peg_921, peg_434, peg_1034, peg_257, peg_1337, peg_263, peg_489